De Novo Triacylglycerol Biosynthesis TG(i-22:0/14:0/16:0) (SMP0104217, PW105257)

Organism: Mus musculus
Category: Metabolic

Reactions
1. NADH + Dihydroxyacetone phosphate + Hydrogen Ion => NAD + Glycerol 3-phosphate; catalyst: Glycerol-3-phosphate dehydrogenase [NAD(+)], cytoplasmic (Gpd1)
2. Isodocosanoyl-CoA + Glycerol 3-phosphate => Coenzyme A + LPA(i-22:0/0:0); catalyst: Glycerol-3-phosphate acyltransferase 1, mitochondrial (Gpam)
3. Transport: LPA(i-22:0/0:0) [Mitochondrial Outer Membrane] => LPA(i-22:0/0:0) [Endoplasmic Reticulum Membrane]
4. LPA(i-22:0/0:0) + Tetradecanoyl-CoA => Coenzyme A + PA(i-22:0/14:0); catalyst: 1-acyl-sn-glycerol-3-phosphate acyltransferase beta (Agpat2)
5. PA(i-22:0/14:0) + Water => DG(i-22:0/14:0/0:0) + Phosphate; catalyst: Phosphatidate phosphatase LPIN1 (Lpin1)
6. DG(i-22:0/14:0/0:0) + Palmityl-CoA => Coenzyme A + TG(i-22:0/14:0/16:0); catalyst: Diacylglycerol O-acyltransferase 1 (Dgat1)

Linked pathways
Glycolysis via Dihydroxyacetone phosphate

Proteins
Diacylglycerol O-acyltransferase 1 (Dgat1, Q9Z2A7); Glycerol-3-phosphate acyltransferase 1, mitochondrial (Gpam, Q61586); Phosphatidate phosphatase LPIN1 (Lpin1, Q91ZP3); 1-acyl-sn-glycerol-3-phosphate acyltransferase beta (Agpat2, Q8K3K7); Glycerol-3-phosphate dehydrogenase [NAD(+)], cytoplasmic (Gpd1, P13707)

Metabolites
Coenzyme A; DG(i-22:0/14:0/0:0); Dihydroxyacetone phosphate; Glycerol 3-phosphate; Hydrogen Ion; Isodocosanoyl-CoA; LPA(i-22:0/0:0); NAD; NADH; PA(i-22:0/14:0); Palmityl-CoA; Phosphate; TG(i-22:0/14:0/16:0); Tetradecanoyl-CoA; Water

Description
A triglyceride (TG, triacylglycerol, TAG, or triacylglyceride) is an ester derived from glycerol and three fatty acids. Triglycerides are the main constituents of body fat in humans and other animals, as well as vegetable fat. They are also present in the blood to enable the bidirectional transference of adipose fat and blood glucose from the liver, and are a major component of human skin oils (Wikipedia). De novo biosynthesis of triglycerides is also known as the phosphatidic acid pathway, and it is mainly associated with the liver and adipose tissue. All membrane-localized enzymes are coloured dark green in the image. First, dihydroxyacetone phosphate (or glycerone phosphate) from glycolysis is used by the cytosolic enzyme glycerol-3-phosphate dehydrogenase [NAD(+)] to synthesize sn-glycerol 3-phosphate. Second, the mitochondrial outer membrane enzyme glycerol-3-phosphate acyltransferase esterifies an acyl-group to the sn-1 position of sn-glycerol 3-phosphate to form 1-acyl-sn-glycerol 3-phosphate (lysophosphatidic acid or LPA). The next three steps are localized to the endoplasmic reticulum membrane. The enzyme 1-acyl-sn-glycerol-3-phosphate acyltransferase converts LPA into phosphatidic acid (1,2-diacyl-sn-glycerol 3-phosphate) by esterifying an acyl-group to the sn-2 position of the glycerol backbone. Next, magnesium-dependent phosphatidate phosphatase catalyzes the conversion of phosphatidic acid into diacylglycerol. Last, the enzyme diacylglycerol O-acyltransferase synthesizes triacylglycerol from diacylglycerol and a fatty acyl-CoA.